# Ascorbate and aldarate metabolism - Enterococcus faecium T110
KEGG pathway eft00053
Organism: Enterococcus faecium T110 (Prokaryotes > Bacteria > Bacilli > Enterococcus)
Derived from the reference map by orthology, which does not show that the pathway is active here.
Class: Metabolism > Carbohydrate metabolism

[Ascorbate degradation, ascorbate => D-xylulose-5P (module M00550, complete in this genome)]
(1) Ascorbate => L-Ascorbate 6-phosphate. Protein N(pi)-phospho-L-histidine + Ascorbate <=> Protein histidine + L-Ascorbate 6-phosphate (R07671, EC 2.7.1.194). Catalysed by ascorbate PTS system EIIA or EIIAB component: M395_06850; ascorbate PTS system EIIB component: M395_08400, M395_01430, M395_06860, M395_01655; ascorbate PTS system EIIC component: M395_08395, M395_01435, M395_06855, M395_01660.
(2) L-Ascorbate 6-phosphate => 3-Dehydro-L-gulonate 6-phosphate. L-Ascorbate 6-phosphate + H2O <=> 3-Dehydro-L-gulonate 6-phosphate (R07677, EC 3.1.1.-). Catalysed by L-ascorbate 6-phosphate lactonase: M395_06845.
(3) 3-Dehydro-L-gulonate 6-phosphate => L-Xylulose 5-phosphate. 3-Dehydro-L-gulonate 6-phosphate + H+ <=> L-Xylulose 5-phosphate + CO2 (R07125, EC 4.1.1.85). Catalysed by 3-dehydro-L-gulonate-6-phosphate decarboxylase: ulaD (M395_06865).
(4) L-Xylulose 5-phosphate => L-Ribulose 5-phosphate. L-Ribulose 5-phosphate <=> L-Xylulose 5-phosphate (R03244, EC 5.1.3.22). Catalysed by L-ribulose-5-phosphate 3-epimerase: M395_06870, M395_11835.
(5) L-Ribulose 5-phosphate <=> D-Xylulose 5-phosphate (R05850, EC 5.1.3.4). Catalysed by L-ribulose-5-phosphate 4-epimerase: M395_10965, M395_06875.

[UDP-GlcA/GalA biosynthesis, UDP-Glc => UDP-GlcA => UDP-GalA (module M00999, complete in this genome)]
(1) UDP-glucose => UDP-glucuronate. UDP-glucose + H2O + 2 NAD+ <=> UDP-glucuronate + 2 NADH + 2 H+ (R00286, EC 1.1.1.22). Catalysed by UDPglucose 6-dehydrogenase: M395_04380.
(2) UDP-glucuronate <=> UDP-D-galacturonate (R01385, EC 5.1.3.6). Catalysed by UDP-glucuronate 4-epimerase: M395_04375.

[Modules complete in this genome]
  Ascorbate degradation, ascorbate => D-xylulose-5P (M00550)
  UDP-GlcA/GalA biosynthesis, UDP-Glc => UDP-GlcA => UDP-GalA (M00999)
